Fructose and mannose metabolism in Lactiplantibacillus plantarum
Subsystem of Lactobacillus plantarum strain ATCC 8014 (Tjmoutinho/Lactobacillus), a genome-scale metabolic model of Lactiplantibacillus plantarum. It holds 9 reactions and 11 genes.
The model file names no subsystems; reactions are grouped by the subsystem or pathway that their identifiers have in BiGG, VMH, KEGG or MetaCyc, so a group may be only a fragment of its pathway.

1. D-sorbitol-6-phosphate:NAD 2-oxidoreductase (rxn03886_c), EC 1.1.1.140
   NAD + Sorbitol 6-phosphate ⇌ NADH + H+ + D-fructose-6-phosphate  (cytosol)
   Genes: 1590_._586_._peg_._1867 or 1590_._586_._peg_._1867

2. ATP:6-deoxy-L-galactose 1-phosphotransferase (rxn02262_c), EC 2.7.1.52
   ATP + L-Fucose ⇌ ADP + H+ + L-Fucose 1-phosphate  (cytosol)
   Genes: 1590_._586_._peg_._587

3. ATP:D-fructose 1-phosphotransferase (rxn00627_c), EC 2.7.1.3
   ATP + D-Fructose ⇌ ADP + H+ + D-fructose-1-phosphate  (cytosol)
   Genes: 1590_._586_._peg_._2308

4. ATP:D-fructose-1-phosphate 6-phosphotransferase (rxn01492_c), EC 2.7.1.56
   ATP + D-fructose-1-phosphate ⇌ ADP + H+ + D-fructose-1,6-bisphosphate  (cytosol)
   Genes: 1590_._586_._peg_._587 or 1590_._586_._peg_._1713

5. D-Fructose 1-phosphate D-glyceraldehyde-3-phosphate-lyase (rxn01870_c), EC 4.1.2.13
   D-fructose-1-phosphate ⇌ Glycerone-phosphate + D-Glyceraldehyde  (cytosol)
   Genes: 1590_._586_._peg_._289

6. L-Rhamnulose-1-phosphate lactaldehyde-lyase (rxn01621_c), EC 4.1.2.19
   L-Rhamnulose 1-phosphate ⇌ Glycerone-phosphate + L-Lactaldehyde  (cytosol)
   Genes: 1590_._586_._peg_._1814 or (1590_._586_._peg_._1000 or 1590_._586_._peg_._1776)

7. ATP:D-glyceraldehyde 3-phosphotransferase (rxn00780_c), EC 2.7.1.28
   ATP + D-Glyceraldehyde ⇌ ADP + H+ + Glyceraldehyde3-phosphate  (cytosol)
   Genes: 1590_._586_._peg_._1539

8. L-Rhamnose ketol-isomerase (rxn01761_c), EC 5.3.1.14
   L-Rhamnose ⇌ L-Rhamnulose  (cytosol)
   Genes: 1590_._586_._peg_._1815 or 1590_._586_._peg_._1815

9. ATP:L-rhamnulose 1-phosphotransferase (rxn02161_c), EC 2.7.1.5
   ATP + L-Rhamnulose ⇌ ADP + H+ + L-Rhamnulose 1-phosphate  (cytosol)
   Genes: 1590_._586_._peg_._1817